Reactions with no subsystem in Saccharopolyspora erythraea (strain NRRL 23338) (part 2 of 8)
Subsystem of Path2Models BMID000000140957, a genome-scale metabolic model of Saccharopolyspora erythraea (strain NRRL 23338). It holds 983 reactions and 1050 genes.

- an oxidized electron-transfer flavoprotein + propanoyl-CoA ⇌ a reduced electron-transfer flavoprotein + acryloyl-CoA(4-) in the intracellular. MNXR62076_i (EC 1.3.8.-), encoded by MetaCyc_GD36_202708_MONOMER or MetaCyc_GD36_202721_MONOMER or MetaCyc_GD36_202811_MONOMER or MetaCyc_GD36_203086_MONOMER or MetaCyc_GD36_203522_MONOMER or MetaCyc_GD36_204077_MONOMER or MetaCyc_GD36_204963_MONOMER or MetaCyc_GD36_205306_MONOMER or MetaCyc_GD36_205573_MONOMER.
- H2O + an oxidized electron-transfer flavoprotein + sarcosine ⇌ a reduced electron-transfer flavoprotein + glycine + formaldehyde in the intracellular. MNXR24757_i (EC 1.5.8.3), no gene assigned.
- an oxidized electron-transfer flavoprotein + glutaryl-CoA(5-) ⇌ a reduced electron-transfer flavoprotein + trans-glutaconyl-CoA in the intracellular. MNXR20413_i (EC 1.3.8.-), encoded by MetaCyc_GD36_201899_MONOMER or MetaCyc_GD36_205334_MONOMER.
- an oxidized electron-transfer flavoprotein + a 2,3,4-saturated fatty acyl CoA ⇌ a reduced electron-transfer flavoprotein + a trans-2-enoyl-CoA in the intracellular. MNXR61857_i (EC 1.3.8.-), encoded by MetaCyc_GD36_200011_MONOMER or MetaCyc_GD36_200643_MONOMER or MetaCyc_GD36_202706_MONOMER or MetaCyc_GD36_203045_MONOMER or MetaCyc_GD36_203093_MONOMER or MetaCyc_GD36_203200_MONOMER or MetaCyc_GD36_203430_MONOMER or MetaCyc_GD36_203523_MONOMER or MetaCyc_GD36_203537_MONOMER or MetaCyc_GD36_203959_MONOMER or MetaCyc_GD36_204541_MONOMER or MetaCyc_GD36_204968_MONOMER or MetaCyc_GD36_205096_MONOMER or MetaCyc_GD36_205308_MONOMER or MetaCyc_GD36_205309_MONOMER or MetaCyc_GD36_206896_MONOMER or MetaCyc_GD36_207098_MONOMER or MetaCyc_GD36_202708_MONOMER or MetaCyc_GD36_202721_MONOMER or MetaCyc_GD36_202811_MONOMER or MetaCyc_GD36_203086_MONOMER or MetaCyc_GD36_203522_MONOMER or MetaCyc_GD36_204077_MONOMER or MetaCyc_GD36_204963_MONOMER or MetaCyc_GD36_205306_MONOMER or MetaCyc_GD36_205573_MONOMER.
- an oxidized electron-transfer flavoprotein + isovaleryl-CoA ⇌ a reduced electron-transfer flavoprotein + 3-methylcrotonyl-CoA in the intracellular. MNXR63858_i (EC 1.3.8.4), encoded by MetaCyc_GD36_200011_MONOMER.
- an oxidized electron-transfer flavoprotein + a long-chain 2,3,4-saturated fatty acyl CoA ⇌ a long-chain trans-2,3-dehydroacyl-CoA + a reduced electron-transfer flavoprotein in the intracellular. MNXR62009_i (EC 1.3.8.8), encoded by MetaCyc_GD36_203947_MONOMER or MetaCyc_GD36_206232_MONOMER.
- an oxidized electron-transfer flavoprotein + a medium-chain 2,3,4-saturated fatty acyl CoA ⇌ a reduced electron-transfer flavoprotein + a medium-chain trans-2,3-dehydroacyl-CoA in the intracellular. MNXR62459_i (EC 1.3.8.7), encoded by MetaCyc_GD36_200011_MONOMER or MetaCyc_GD36_200643_MONOMER or MetaCyc_GD36_202706_MONOMER or MetaCyc_GD36_203045_MONOMER or MetaCyc_GD36_203093_MONOMER or MetaCyc_GD36_203200_MONOMER or MetaCyc_GD36_203430_MONOMER or MetaCyc_GD36_203523_MONOMER or MetaCyc_GD36_203537_MONOMER or MetaCyc_GD36_203959_MONOMER or MetaCyc_GD36_204541_MONOMER or MetaCyc_GD36_204968_MONOMER or MetaCyc_GD36_205096_MONOMER or MetaCyc_GD36_205308_MONOMER or MetaCyc_GD36_205309_MONOMER or MetaCyc_GD36_206896_MONOMER or MetaCyc_GD36_207098_MONOMER or MetaCyc_GD36_202708_MONOMER or MetaCyc_GD36_202721_MONOMER or MetaCyc_GD36_202811_MONOMER or MetaCyc_GD36_203086_MONOMER or MetaCyc_GD36_203522_MONOMER or MetaCyc_GD36_204077_MONOMER or MetaCyc_GD36_204963_MONOMER or MetaCyc_GD36_205306_MONOMER or MetaCyc_GD36_205573_MONOMER.
- CO(2) + crotonoyl-CoA(4-) + a reduced electron-transfer flavoprotein ⇌ an oxidized electron-transfer flavoprotein + glutaryl-CoA(5-) in the intracellular. MNXR20414_i (EC 1.3.8.6), encoded by MetaCyc_GD36_201899_MONOMER or MetaCyc_GD36_205334_MONOMER.
- crotonoyl-CoA(4-) + a reduced electron-transfer flavoprotein ⇌ an oxidized electron-transfer flavoprotein + butanoyl-CoA in the intracellular. MNXR20180_i (EC 1.3.8.1), no gene assigned.
- H(+) + NADPH + a trans-2,trans-4-dienoyl-CoA ⇌ a trans-2-enoyl-CoA + NADP(+) in the intracellular. MNXR22990_i (EC 1.3.1.34), encoded by MetaCyc_GD36_202720_MONOMER or MetaCyc_GD36_204119_MONOMER or MetaCyc_GD36_204306_MONOMER.
- dioxygen + acyl-CoA ⇌ hydrogen peroxide + a trans-2-enoyl-CoA in the intracellular. MNXR20070_i (EC 1.3.3.6), encoded by MetaCyc_GD36_205412_MONOMER or MetaCyc_GD36_207226_MONOMER.
- 2 H2O + NADP(+) + 14-oxolanosterol ⇌ H(+) + dioxygen + NADPH + 14-hydroxylanosterol in the intracellular. MNXR5779_i, encoded by MetaCyc_GD36_203882_MONOMER.
- H2O + NADP(+) + 14-hydroxylanosterol ⇌ H(+) + dioxygen + NADPH + lanosterol in the intracellular. MNXR64137_i, encoded by MetaCyc_GD36_203882_MONOMER.
- 2 H(+) + 3 dioxygen + 3 NADPH + lanosterol ⇌ 4,4-dimethyl-5alpha-cholesta-8,14,24-trien-3beta-ol + 4 H2O + formate + 3 NADP(+) in the intracellular. MNXR64095_i (EC 1.14.13.70), encoded by MetaCyc_GD36_203882_MONOMER.
- dioxygen + NADPH + 14-oxolanosterol ⇌ 4,4-dimethyl-5alpha-cholesta-8,14,24-trien-3beta-ol + H2O + formate + NADP(+) in the intracellular. MNXR24664_i, encoded by MetaCyc_GD36_203882_MONOMER.
- 3 H(+) + 5'-deoxyadenosine + formate + L-methionine zwitterion + 4-amino-2-methyl-5-phosphonatomethylpyrimidine(2-) + carbon monoxide ⇌ S-adenosyl-L-methionine + 5-amino-1-(5-phosphonato-D-ribosyl)imidazol-3-ium in the intracellular. MNXR57577_i (EC 4.1.99.17), no gene assigned.
- polynucleotide + S-adenosyl-L-methionine ⇌ S-adenosyl-L-homocysteine + tRNA containing 5-methylaminomethyl-2-thiouridylate in the intracellular. 2.1.1.61-RXN, encoded by MetaCyc_GD36_206052_MONOMER.
- H(+) + S-adenosyl-L-homocysteine + tRNA containing 5-methylaminomethyl-2-thiouridylate ⇌ S-adenosyl-L-methionine + a tRNA containing 5-aminomethyl-2-thiouridine in the intracellular. S-adenosyl-L-methionine:tRNA 5-methylaminomethyl-2-thiouridine methyltransferase (EC 2.1.1.61), encoded by MetaCyc_GD36_206052_MONOMER.
- 2 H(+) + S-adenosyl-L-homocysteine + cobalt-precorrin-6A ⇌ S-adenosyl-L-methionine + cobalt-precorrin-5B in the intracellular. MNXR9218_i (EC 2.1.1.195), encoded by MetaCyc_GD36_205821_MONOMER.
- H2O + cobalt-precorrin-5A ⇌ H(+) + cobalt-precorrin-5B + acetaldehyde in the intracellular. MNXR9226_i (EC 3.7.1.12), encoded by MetaCyc_GD36_205831_MONOMER.
- 2 H2O + acetaldehyde ⇌ hydrogen peroxide + ethanol in the intracellular. MNXR1047_i (EC 1.11.1.6), encoded by MetaCyc_GD36_200301_MONOMER or MetaCyc_GD36_203006_MONOMER or MetaCyc_GD36_203815_MONOMER or MetaCyc_GD36_204619_MONOMER.
- nitroethane + dioxygen ⇌ nitrite + acetaldehyde + MNXM9214_i in the intracellular. MNXR19333_i (EC 1.13.12.16), encoded by MetaCyc_GD36_200020_MONOMER or MetaCyc_GD36_201442_MONOMER.
- 4-fluoro-L-threonine zwitterion + acetaldehyde ⇌ L-threonine zwitterion + fluoroacetaldehyde in the intracellular. fluoroacetaldehyde:L-threonine aldehydetransferase (EC 2.2.1.8), no gene assigned.
- fluoroacetaldehyde + glycerone phosphate ⇌ 5-fluoro-5-deoxy-d-ribulose-1-phosphate in the intracellular. MNXR21689_i, no gene assigned.
- 5-fluoro-5-deoxy-D-ribose-1-phosphate ⇌ 5-fluoro-5-deoxy-d-ribulose-1-phosphate in the intracellular. MNXR21688_i (EC 5.3.1.-), no gene assigned.
- 2 H2O + dihydroxyphenyl-5-methyloxazoline-VibF + a VibB aryl-carrier protein ⇌ L-threonine zwitterion + 2,3-dihydroxybenzoate-VibB + a NRPS VibF in the intracellular. MNXR21145_i, no gene assigned.
- AMP + 2,3-dihydroxybenzoate-VibB ⇌ 2,3-dihydroxybenzoyl 5'-adenylate(1-) + a VibB aryl-carrier protein in the intracellular. MNXR21147_i, no gene assigned.
- bis(3-azaniumylpropyl)azanium + 2,3-dihydroxybenzoate-VibB ⇌ norspermidine-2,3-dihydroxybenzoate + H2O + a VibB aryl-carrier protein in the intracellular. MNXR21146_i, encoded by MetaCyc_GD36_201295_MONOMER.
- norspermidine-2,3-dihydroxybenzoate + dihydroxyphenyl-5-methyloxazoline-VibF ⇌ dihydroxyphenyl-5-methyloxazoline-norspermidine-2,3-dihydroxybenzoate + a NRPS VibF in the intracellular. MNXR21148_i, no gene assigned.
- vibriobactin + a NRPS VibF ⇌ dihydroxyphenyl-5-methyloxazoline-norspermidine-2,3-dihydroxybenzoate + dihydroxyphenyl-5-methyloxazoline-VibF in the intracellular. MNXR21149_i, no gene assigned.
- H(+) + ATP + 2,3-dihydroxybenzoate ⇌ diphosphate(3-) + 2,3-dihydroxybenzoyl 5'-adenylate(1-) in the intracellular. ATP:2,3-dihydroxybenzoate adenylyltransferase (EC 2.7.7.58), encoded by MetaCyc_GD36_202658_MONOMER or MetaCyc_GD36_203807_MONOMER.
- diphosphate(3-) + precursor Z ⇌ GTP in the intracellular. MNXR9544_i (EC 4.1.99.18), encoded by MetaCyc_GD36_200522_MONOMER or MetaCyc_GD36_200770_MONOMER.
- diphosphate(3-) + AMP + acetoacetyl-CoA ⇌ CoA + acetoacetate + ATP in the intracellular. MNXR61848_i (EC 6.2.1.16), encoded by MetaCyc_GD36_200217_MONOMER.
- diphosphate(3-) + RNA ⇌ RNA + ribonucleoside triphosphate in the intracellular. MNXR14612_i (EC 2.7.7.48, 2.7.7.6), encoded by MetaCyc_GD36_202088_MONOMER or MetaCyc_GD36_206665_MONOMER or MetaCyc_GD36_206715_MONOMER or MetaCyc_GD36_206716_MONOMER.
- RNA + ribonucleoside diphosphate ⇌ RNA + phosphate in the intracellular. MNXR17217_i (EC 2.7.7.56, 2.7.7.8), encoded by MetaCyc_GD36_201198_MONOMER or MetaCyc_GD36_205786_MONOMER.
- H(+) + ATP + ribonucleoside diphosphate ⇌ ribonucleoside triphosphate + ADP in the intracellular. ATP:nucleoside-diphosphate phosphotransferase (EC 2.7.4.6), encoded by MetaCyc_GD36_201393_MONOMER.
- H2O + ribonucleoside triphosphate ⇌ 2 H(+) + ribonucleoside diphosphate + phosphate in the intracellular. NTP phosphohydrolase (EC 3.6.1.15, 3.6.4.13), encoded by MetaCyc_GD36_201199_MONOMER.
- ribonucleoside diphosphate + a tRNA precursor with a 5' extension ⇌ a tRNA precursor with a 5' extension and a short 3' extension + phosphate in the intracellular. MNXR37999_i (EC 2.7.7.56), encoded by MetaCyc_GD36_201198_MONOMER.
- a tRNA precursor with a 5' extension and a long 3' trailer ⇌ a tRNA precursor with a 5' extension and a short 3' extension + a nucleoside monophosphate in the intracellular. MNXR37998_i (EC 3.1.13.1), no gene assigned.
- a polycistronic tRNA precursor ⇌ a tRNA precursor with a 5' extension and a short 3' extension + a polycistronic tRNA precursor in the intracellular. MNXR24313_i (EC 3.1.26.12), no gene assigned.
- a tRNA precursor with a 5' extension and a short 3' extension ⇌ a tRNA precursor with a 5' extension + a nucleoside monophosphate in the intracellular. MNXR38001_i (EC 3.1.13.5), no gene assigned.
- a tRNA precursor with a 5' extension and a long 3' trailer ⇌ a tRNA precursor with a 5' extension + a nucleoside monophosphate in the intracellular. MNXR37944_i (EC 3.1.13.1), no gene assigned.
- a tRNA precursor with a 5' extension ⇌ a single-stranded RNA + an uncharged tRNA in the intracellular. MNXR24308_i (EC 3.1.26.5), encoded by MetaCyc_GD36_207250_MONOMER.
- RNase III mRNA processing substrate ⇌ RNase III processing product mRNA + 2 a single-stranded RNA in the intracellular. MNXR19663_i (EC 3.1.26.3), encoded by MetaCyc_GD36_201822_MONOMER or MetaCyc_GD36_205962_MONOMER.
- a tRNA precursor with a 5' extension and a short 3' extension ⇌ a single-stranded RNA + a tRNA precursor with a short 3' extension in the intracellular. MNXR19665_i (EC 3.1.26.5), encoded by MetaCyc_GD36_207250_MONOMER.
- a tRNA precursor with a short 3' extension ⇌ an uncharged tRNA + a nucleoside monophosphate in the intracellular. MNXR38002_i (EC 3.1.13.5), no gene assigned.
- ribonucleoside diphosphate + an uncharged tRNA ⇌ a tRNA precursor with a short 3' extension + phosphate in the intracellular. MNXR38000_i (EC 2.7.7.56), encoded by MetaCyc_GD36_201198_MONOMER.
- H2O + single-stranded DNA ⇌ a single-stranded oligodeoxyribonucleotide + a nucleoside monophosphate in the intracellular. MNXR61637_i (EC 3.1.11.6), encoded by MetaCyc_GD36_200926_MONOMER or MetaCyc_GD36_200928_MONOMER.
- DNA ⇌ DNA + a nucleoside monophosphate in the intracellular. MNXR36846_i (EC 3.1.11.2), encoded by MetaCyc_GD36_203350_MONOMER.
- H2O + a nucleoside monophosphate ⇌ ribonucleoside + phosphate in the intracellular. 5'-ribonucleotide phosphohydrolase (EC 3.1.3.31, 3.1.3.5), encoded by MetaCyc_GD36_204671_MONOMER.
- H2O + oligonucleotide ⇌ a nucleoside monophosphate in the intracellular. MNXR61639_i (EC 3.1.13.3), encoded by MetaCyc_GD36_201282_MONOMER.
- a nucleoside monophosphate ⇌ RNase II degradation substrate mRNA in the intracellular. MNXR36848_i (EC 3.1.13.1), encoded by MetaCyc_GD36_201593_MONOMER.
- H(+) + a nucleoside monophosphate ⇌ a nucleoside 3',5'-cyclic phosphate + H2O in the intracellular. 3',5'-Cyclic-nucleotide 5'-nucleotidohydrolase (EC 3.1.4.17), encoded by MetaCyc_GD36_200382_MONOMER.
- a nucleoside monophosphate + polynucleotide ⇌ a tRNA precursor in the intracellular. MNXR61640_i (EC 3.1.13.5), encoded by MetaCyc_GD36_201822_MONOMER.
- ATP + DNA ⇌ ADP + a double stranded DNA with 5'-terminal phosphate + phosphate in the intracellular. MNXR36856_i (EC 3.1.21.3), encoded by MetaCyc_GD36_200863_MONOMER.
- H2O + DNA ⇌ a double stranded DNA with 5'-terminal phosphate in the intracellular. MNXR61646_i (EC 3.1.21.4, 3.1.21.5), encoded by MetaCyc_GD36_201788_MONOMER or MetaCyc_GD36_205039_MONOMER.
- DNA + an alkylated nucleobase ⇌ an alkylated DNA + H2O in the intracellular. MNXR61738_i (EC 3.2.2.21), encoded by MetaCyc_GD36_200945_MONOMER or MetaCyc_GD36_205183_MONOMER.
- 2'-deoxyribonucleoside triphosphate + DNA ⇌ diphosphate(3-) + DNA in the intracellular. Deoxynucleoside triphosphate:DNA deoxynucleotidyltransferase (EC 2.7.7.31, 2.7.7.49, 2.7.7.7), encoded by MetaCyc_GD36_202298_MONOMER or MetaCyc_GD36_199998_MONOMER or MetaCyc_GD36_200251_MONOMER or MetaCyc_GD36_200327_MONOMER or MetaCyc_GD36_200378_MONOMER or MetaCyc_GD36_202318_MONOMER or MetaCyc_GD36_203768_MONOMER or MetaCyc_GD36_204141_MONOMER or MetaCyc_GD36_204142_MONOMER or MetaCyc_GD36_205360_MONOMER or MetaCyc_GD36_205688_MONOMER or MetaCyc_GD36_206099_MONOMER or MetaCyc_GD36_206524_MONOMER or MetaCyc_GD36_206525_MONOMER.
- DNA + NAD(+) + (deoxynucleotides)(m) ⇌ AMP + beta-nicotinamide D-ribonucleotide + (deoxynucleotides)(m) in the intracellular. MNXR61938_i (EC 6.5.1.2), encoded by MetaCyc_GD36_206042_MONOMER.
- diphosphate(3-) + AMP + deoxyribonucleotide ⇌ deoxyribonucleotide + ATP + (deoxynucleotides)(m) in the intracellular. MNXR61937_i (EC 6.5.1.1), encoded by MetaCyc_GD36_201838_MONOMER or MetaCyc_GD36_200902_MONOMER or MetaCyc_GD36_201850_MONOMER or MetaCyc_GD36_202474_MONOMER or MetaCyc_GD36_202670_MONOMER or MetaCyc_GD36_203351_MONOMER or MetaCyc_GD36_203505_MONOMER or MetaCyc_GD36_204133_MONOMER.
- DNA + 2,6-diamino-5-formamido-4-hydroxypyrimidine ⇌ a DNA containing ring-opened 7-methylguanine + H2O in the intracellular. MNXR36914_i (EC 3.2.2.23), encoded by MetaCyc_GD36_201342_MONOMER or MetaCyc_GD36_200112_MONOMER or MetaCyc_GD36_204664_MONOMER or MetaCyc_GD36_205747_MONOMER or MetaCyc_GD36_205961_MONOMER.
- H2O + DNA ⇌ a 5'-phospho terminated DNA + a 3'-hydroxy terminated DNA in the intracellular. MNXR61647_i (EC 3.1.21.7), encoded by MetaCyc_GD36_201333_MONOMER.
- H(+) + 1,4-dihydroxy-2-naphthoate + all-trans-Octaprenyl diphosphate ⇌ diphosphate(3-) + CO(2) + 2-demethylmenaquinol-8 in the intracellular. MNXR55224_i (EC 2.5.1.74), encoded by MetaCyc_GD36_206778_MONOMER.
- H(+) + S-adenosyl-L-homocysteine + menaquinol-8 ⇌ S-adenosyl-L-methionine + 2-demethylmenaquinol-8 in the intracellular. MNXR710_i (EC 2.1.1.163), encoded by MetaCyc_GD36_204346_MONOMER.
- H(+) + menaquinol-9 + S-adenosyl-L-homocysteine ⇌ S-adenosyl-L-methionine + demethylmenaquinol-9 in the intracellular. MNXR23702_i (EC 2.1.1.163), encoded by MetaCyc_GD36_204346_MONOMER.
- H(+) + S-adenosyl-L-homocysteine + ubiquinol-8 ⇌ S-adenosyl-L-methionine + 3-demethylubiquinol-8 in the intracellular. MNXR1632_i (EC 2.1.1.64), encoded by MetaCyc_GD36_203126_MONOMER.
- H2O + 3-demethylubiquinol-8 + an oxidized electron acceptor ⇌ 5-methoxy-2-methyl-3-octaprenylhydroquinone + AH2 + dioxygen in the intracellular. MNXR62055_i (EC 1.14.-.-), no gene assigned.
- H(+) + 5-methoxy-2-methyl-3-octaprenylhydroquinone + S-adenosyl-L-homocysteine ⇌ S-adenosyl-L-methionine + 6-methoxy-2-octaprenylhydroquinone in the intracellular. MNXR36762_i (EC 2.1.1.201), no gene assigned.
- H2O + NADP(+) + 6-methoxy-2-octaprenylhydroquinone ⇌ H(+) + 2-methoxy-6-(all-trans-octaprenyl)phenol + dioxygen + NADPH in the intracellular. MNXR36761_i (EC 1.14.13.-), no gene assigned.
- H(+) + 2-imino-3-(indol-3-yl)propanoate + hydrogen peroxide ⇌ dioxygen + L-tryptophan zwitterion in the intracellular. MNXR62236_i (EC 1.4.3.-), encoded by MetaCyc_GD36_202748_MONOMER or MetaCyc_GD36_204102_MONOMER or MetaCyc_GD36_205881_MONOMER.
- dioxygen + Cl(-) ⇌ chlorite in the intracellular. chloride:oxygen oxidoreductase (EC 1.13.11.49), encoded by MetaCyc_GD36_201827_MONOMER.
- 2 H2O + chlorite + an oxidized electron acceptor ⇌ H(+) + perchlorate + AH2 in the intracellular. MNXR62396_i (EC 1.97.1.-), no gene assigned.
- H2O + 2'-deoxyribonucleoside diphosphate + an oxidized electron acceptor ⇌ AH2 + ribonucleoside diphosphate in the intracellular. MNXR63851_i (EC 1.17.4.-), encoded by MetaCyc_GD36_201271_MONOMER.
- AH2 + poly(sulfide) macromolecule ⇌ poly(sulfide) macromolecule + hydrogen sulfide + an oxidized electron acceptor in the intracellular. MNXR63485_i (EC 1.97.1.3), encoded by MetaCyc_GD36_203521_MONOMER.
- H(+) + poly(sulfide) macromolecule ⇌ elemental sulfur + hydrogen sulfide in the intracellular. MNXR37787_i, no gene assigned.
- a DsrC protein with an intramolecular disulfide bond + hydrogen sulfide ⇌ [DsrC] persulfide in the intracellular. MNXR37478_i, no gene assigned.
- a DsrEFH complex + [DsrC] persulfide ⇌ [DsrEFH complex] persulfide + a DsrC sulfur carrier protein in the intracellular. MNXR21810_i, no gene assigned.
- a DsrEFH complex + a perthiol ⇌ [DsrEFH complex] persulfide + holo-[acyl-carrier protein] in the intracellular. MNXR37480_i, no gene assigned.
- H(+) + a pimelyl-[acp] + L-alanine zwitterion ⇌ 8-amino-7-oxononanoic acid zwitterion + CO(2) + holo-[acyl-carrier protein] in the intracellular. MNXR37414_i (EC 2.3.1.47), encoded by MetaCyc_GD36_200966_MONOMER or MetaCyc_GD36_204429_MONOMER or MetaCyc_GD36_204636_MONOMER.
- CoA + CO(2) + holo-[acyl-carrier protein] + 2-heptyl-4-quinolone ⇌ anthraniloyl-CoA(4-) + a 3-oxo-decanoyl-[acp] in the intracellular. MNXR37468_i, no gene assigned.
- CO(2) + a 3-oxo-decanoyl-[acp] + holo-[acyl-carrier protein] ⇌ an octanoyl-[acp] + a malonyl-[acp] in the intracellular. MNXR37882_i (EC 2.3.1.41), no gene assigned.
- an octanoyl-[acp] + lipoylprotein ⇌ a [lipoyl-carrier protein] N6-octanoyl-L-lysine + holo-[acyl-carrier protein] in the intracellular. MNXR63989_i (EC 2.3.1.181), encoded by MetaCyc_GD36_201632_MONOMER.
- 2 5'-deoxyadenosine + 2 L-methionine zwitterion + a [lipoyl-carrier protein] N6-lipoyl-L-lysine ⇌ 2 S-adenosyl-L-methionine + a [lipoyl-carrier protein] N6-octanoyl-L-lysine + 2 hydrogen sulfide in the intracellular. MNXR63990_i (EC 2.8.1.8), encoded by MetaCyc_GD36_201622_MONOMER.
- H(+) + S-adenosyl-L-homocysteine + tylosin ⇌ macrocin + S-adenosyl-L-methionine in the intracellular. MNXR20521_i (EC 2.1.1.101), encoded by MetaCyc_GD36_200647_MONOMER.
- H(+) + S-adenosyl-L-homocysteine + cobalt-precorrin-3 ⇌ S-adenosyl-L-methionine + cobalt-precorrin-2 in the intracellular. MNXR37815_i (EC 2.1.1.151), no gene assigned.
- polynucleotide + S-adenosyl-L-methionine ⇌ S-adenosyl-L-homocysteine + tRNA containing N1-methylguanine: in the intracellular. TRNA-GUANINE-N1--METHYLTRANSFERASE-RXN, encoded by MetaCyc_GD36_205912_MONOMER.
- 2 H(+) + S-adenosyl-L-methionine + cobalt-precorrin-7 ⇌ CO(2) + S-adenosyl-L-homocysteine + cobalt-precorrin-8x in the intracellular. MNXR9219_i (EC 2.1.1.196), no gene assigned.
- cobalt-precorrin-8x ⇌ cobyrinate in the intracellular. MNXR37818_i, encoded by MetaCyc_GD36_205824_MONOMER.
- 2 H2O + 2 ATP + 2 L-glutamine zwitterion + cobyrinate ⇌ 3 H(+) + 2 ADP + 2 L-glutamate + 2 phosphate + cob(II)yrinic acid a,c diamide(4-) in the intracellular. MNXR63614_i (EC 6.3.5.11), encoded by MetaCyc_GD36_205834_MONOMER.
- 3 H(+) + flavin mononucleotide + 2 cob(I)yrinate a,c-diamide ⇌ FMNH2 + 2 cob(II)yrinic acid a,c diamide(4-) in the intracellular. MNXR62101_i (EC 1.16.8.1), encoded by MetaCyc_GD36_200745_MONOMER.
- H(+) + NADH(2-) + FMNH2 + dioxygen ⇌ 5,6-dimethylbenzimidazole + D-erythrose 4-phosphate(2-) + unknown + NAD(+) in the intracellular. MNXR23444_i (EC 1.14.99.40), no gene assigned.
- H(+) + NADH(2-) + indole-3-glyoxal ⇌ indole-3-ketol + NAD(+) in the intracellular. MNXR22693_i (EC 1.1.1.-), encoded by MetaCyc_GD36_200918_MONOMER or MetaCyc_GD36_201530_MONOMER or MetaCyc_GD36_202356_MONOMER or MetaCyc_GD36_202696_MONOMER or MetaCyc_GD36_202904_MONOMER or MetaCyc_GD36_202905_MONOMER or MetaCyc_GD36_203475_MONOMER or MetaCyc_GD36_204039_MONOMER or MetaCyc_GD36_204115_MONOMER or MetaCyc_GD36_204471_MONOMER or MetaCyc_GD36_204801_MONOMER or MetaCyc_GD36_206259_MONOMER.
- 4-hydroxyphenylacetate + NADH(2-) + dioxygen + H(+) ⇌ (3,4-dihydroxyphenyl)acetate + NAD(+) + H2O in the intracellular. 1.14.13.3-RXN, encoded by MetaCyc_GD36_204877_MONOMER.
- H(+) + NADH(2-) + 3-methylbutanal ⇌ isoamylol + NAD(+) in the intracellular. 3-Methylbutanol:NAD(P) oxidoreductase (EC 1.1.1.1, 1.1.1.265), encoded by MetaCyc_GD36_200918_MONOMER or MetaCyc_GD36_201530_MONOMER or MetaCyc_GD36_202356_MONOMER or MetaCyc_GD36_202696_MONOMER or MetaCyc_GD36_202904_MONOMER or MetaCyc_GD36_202905_MONOMER or MetaCyc_GD36_203475_MONOMER or MetaCyc_GD36_204039_MONOMER or MetaCyc_GD36_204115_MONOMER or MetaCyc_GD36_204471_MONOMER or MetaCyc_GD36_204801_MONOMER or MetaCyc_GD36_206259_MONOMER.
- (S)-malate + NAD(+) ⇌ H(+) + oxaloacetate + NADH(2-) in the intracellular. MAL-DEH-GLYOX-RXN, encoded by MetaCyc_GD36_203631_MONOMER.
- D-threo-isocitrate(3-) + NAD(+) ⇌ NADH(2-) + CO(2) + 2-oxoglutarate in the intracellular. MNXR3068_i (EC 1.1.1.286, 1.1.1.41), encoded by MetaCyc_GD36_206500_MONOMER.
- 2-oxoglutarate + L-lysinium(1+) ⇌ allysine zwitterion + L-glutamate in the intracellular. L-Lysine:2-oxoglutarate 6-aminotransferase (EC 2.6.1.36), encoded by lat or MetaCyc_GD36_200780_MONOMER.
- a tetrahydrofolate-glutamate + ATP + L-glutamate ⇌ a tetrahydrofolate-glutamate + ADP + phosphate in the intracellular. MNXR37108_i (EC 6.3.2.17), encoded by MetaCyc_GD36_201379_MONOMER.
- ADP + an N10-formyl-tetrahydrofolate + phosphate ⇌ a tetrahydrofolate-glutamate + ATP + formate in the intracellular. MNXR22734_i (EC 6.3.4.3), encoded by MetaCyc_GD36_205494_MONOMER.
- H(+) + formate + mycothiol ⇌ S-formylmycothiol + H2O in the intracellular. MNXR3633_i, no gene assigned.
- H(+) + NADH(2-) + S-formylmycothiol ⇌ S-(hydroxymethyl)mycothiol + NAD(+) in the intracellular. S-(hydroxymethyl)mycothiol:NAD+ oxidoreductase (EC 1.1.1.306), encoded by MetaCyc_GD36_203107_MONOMER or MetaCyc_GD36_204395_MONOMER or MetaCyc_GD36_204442_MONOMER or MetaCyc_GD36_204465_MONOMER.
- formaldehyde + mycothiol ⇌ S-(hydroxymethyl)mycothiol in the intracellular. MNXR22760_i (EC 1.1.1.306), no gene assigned.
- H(+) + NADH(2-) + (S)-acetoin ⇌ NAD(+) + (R,S)-2,3-butanediol in the intracellular. MNXR21183_i (EC 1.1.1.-), no gene assigned.
- H(+) + NADH(2-) + (R)-acetoin ⇌ NAD(+) + (R,S)-2,3-butanediol in the intracellular. MNXR21184_i (EC 1.1.1.-), no gene assigned.
- H(+) + NADH(2-) + (1R,4R)-bornane-2,5-dione ⇌ (+)-exo-5-hydroxycamphor + NAD(+) in the intracellular. MNXR62111_i (EC 1.1.1.327), encoded by MetaCyc_GD36_200918_MONOMER or MetaCyc_GD36_201530_MONOMER or MetaCyc_GD36_202356_MONOMER or MetaCyc_GD36_202696_MONOMER or MetaCyc_GD36_202904_MONOMER or MetaCyc_GD36_202905_MONOMER or MetaCyc_GD36_203475_MONOMER or MetaCyc_GD36_204039_MONOMER or MetaCyc_GD36_204115_MONOMER or MetaCyc_GD36_204471_MONOMER or MetaCyc_GD36_204801_MONOMER or MetaCyc_GD36_206259_MONOMER.
- H2O + NAD(+) + precorrin-3B ⇌ H(+) + NADH(2-) + precorrin-3A(7-) + dioxygen in the intracellular. MNXR37261_i (EC 1.14.13.83), encoded by MetaCyc_GD36_205825_MONOMER.
- H2O + octanal + NAD(+) ⇌ 2 H(+) + NADH(2-) + octanoate in the intracellular. MNXR20704_i (EC 1.2.1.3), encoded by MetaCyc_GD36_200343_MONOMER or MetaCyc_GD36_201332_MONOMER or MetaCyc_GD36_202359_MONOMER or MetaCyc_GD36_202746_MONOMER or MetaCyc_GD36_202875_MONOMER or MetaCyc_GD36_203834_MONOMER or MetaCyc_GD36_205877_MONOMER or MetaCyc_GD36_206114_MONOMER or MetaCyc_GD36_206430_MONOMER or MetaCyc_GD36_206431_MONOMER.
- H(+) + NADH(2-) + 2-hydroxybenzoyl-CoA + dioxygen ⇌ gentisyl-CoA + H2O + NAD(+) in the intracellular. MNXR62462_i, encoded by MetaCyc_GD36_203094_MONOMER.
- H(+) + CoA + 2,5-dihydroxybenzoate ⇌ gentisyl-CoA + H2O in the intracellular. MNXR21686_i, no gene assigned.
- 2 H2O + L-1-piperideine-6-carboxylate + NAD(+) ⇌ H(+) + NADH(2-) + L-2-aminoadipate in the intracellular. MNXR23091_i (EC 1.2.1.-), no gene assigned.
- H(+) + CoA + penicillin K + L-2-aminoadipate ⇌ isopenicillin N(1-) + H2O + octanoyl-CoA(4-) in the intracellular. MNXR23466_i (EC 2.3.1.164), encoded by MetaCyc_GD36_205252_MONOMER.
- H(+) + CoA + benzylpenicillin(1-) + L-2-aminoadipate ⇌ isopenicillin N(1-) + H2O + phenylacetyl-CoA(4-) in the intracellular. Acyl-CoA:isopenicillin N N-acyltransferase (EC 2.3.1.164), encoded by MetaCyc_GD36_205252_MONOMER.
- diphosphate(3-) + AMP + octanoyl-CoA(4-) ⇌ CoA + ATP + octanoate in the intracellular. MNXR2041_i (EC 6.2.1.2, 6.2.1.3), encoded by MetaCyc_GD36_201283_MONOMER or MetaCyc_GD36_202349_MONOMER or MetaCyc_GD36_202421_MONOMER or MetaCyc_GD36_202713_MONOMER or MetaCyc_GD36_202812_MONOMER or MetaCyc_GD36_203012_MONOMER or MetaCyc_GD36_203112_MONOMER or MetaCyc_GD36_203811_MONOMER or MetaCyc_GD36_203991_MONOMER or MetaCyc_GD36_206048_MONOMER or MetaCyc_GD36_201179_MONOMER or MetaCyc_GD36_201689_MONOMER or MetaCyc_GD36_202758_MONOMER or MetaCyc_GD36_203400_MONOMER or MetaCyc_GD36_203434_MONOMER or MetaCyc_GD36_203992_MONOMER or MetaCyc_GD36_205319_MONOMER.
- H2O + fatty aldehyde + NAD(+) ⇌ H(+) + NADH(2-) + fatty acid anion in the intracellular. MNXR63220_i (EC 1.2.1.3), no gene assigned.
- fatty acid anion + CoA + ATP ⇌ a 2,3,4-saturated fatty acyl CoA + AMP + diphosphate(3-) in the intracellular. RXN-11025, encoded by MetaCyc_GD36_201179_MONOMER or MetaCyc_GD36_201689_MONOMER or MetaCyc_GD36_202758_MONOMER or MetaCyc_GD36_203400_MONOMER or MetaCyc_GD36_203434_MONOMER or MetaCyc_GD36_203992_MONOMER or MetaCyc_GD36_205319_MONOMER.
- diphosphate(3-) + AMP + a 2,3,4-saturated fatty acyl CoA ⇌ CoA + ATP + a 2,3,4-saturated fatty acid in the intracellular. MNXR61858_i (EC 6.2.1.3), encoded by MetaCyc_GD36_200804_MONOMER or MetaCyc_GD36_201283_MONOMER or MetaCyc_GD36_202349_MONOMER or MetaCyc_GD36_202421_MONOMER or MetaCyc_GD36_202713_MONOMER or MetaCyc_GD36_202812_MONOMER or MetaCyc_GD36_203012_MONOMER or MetaCyc_GD36_203112_MONOMER or MetaCyc_GD36_203403_MONOMER or MetaCyc_GD36_203811_MONOMER or MetaCyc_GD36_203991_MONOMER or MetaCyc_GD36_204969_MONOMER or MetaCyc_GD36_206048_MONOMER or MetaCyc_GD36_206235_MONOMER or MetaCyc_GD36_206810_MONOMER or MetaCyc_GD36_206820_MONOMER or MetaCyc_GD36_201179_MONOMER or MetaCyc_GD36_201689_MONOMER or MetaCyc_GD36_202758_MONOMER or MetaCyc_GD36_203400_MONOMER or MetaCyc_GD36_203434_MONOMER or MetaCyc_GD36_203992_MONOMER or MetaCyc_GD36_205319_MONOMER.
- H2O + a 2,3,4-saturated fatty acyl CoA ⇌ H(+) + CoA + a 2,3,4-saturated fatty acid in the intracellular. MNXR64197_i (EC 3.1.2.2), encoded by MetaCyc_GD36_204982_MONOMER or MetaCyc_GD36_205593_MONOMER or MetaCyc_GD36_201170_MONOMER.
- CoA + 3-oxo-fatty acyl-CoA(4-) ⇌ acetyl-CoA(4-) + a 2,3,4-saturated fatty acyl CoA in the intracellular. MNXR61995_i (EC 2.3.1.16), encoded by MetaCyc_GD36_203948_MONOMER.
- aromatic amine + acetyl-CoA(4-) ⇌ CoA + N-phenylacetamide in the intracellular. MNXR61888_i (EC 2.3.1.5), encoded by MetaCyc_GD36_200055_MONOMER.
- H(+) + NADH(2-) + acetyl-CoA(4-) + NADPH + malonyl-CoA ⇌ CoA + CO(2) + acyl-CoA + NADP(+) + NAD(+) in the intracellular. MNXR61944_i (EC 2.3.1.86), encoded by MetaCyc_GD36_200576_MONOMER or MetaCyc_GD36_200804_MONOMER or MetaCyc_GD36_203112_MONOMER or MetaCyc_GD36_203403_MONOMER or MetaCyc_GD36_203811_MONOMER or MetaCyc_GD36_203991_MONOMER or MetaCyc_GD36_206048_MONOMER or MetaCyc_GD36_206820_MONOMER.
- oleate + CoA + ATP ⇌ acyl-CoA + diphosphate(3-) + AMP in the intracellular. RXN-9917, no gene assigned.
- H2O + acyl-CoA ⇌ H(+) + CoA + fatty acid anion in the intracellular. Acyl-CoA hydrolase (EC 3.1.2.18, 3.1.2.19, 3.1.2.20), encoded by MetaCyc_GD36_204982_MONOMER or MetaCyc_GD36_205593_MONOMER.
- 2 H(+) + H2O + hnu + flavin mononucleotide + fatty acid anion ⇌ FMNH2 + aldehyde + dioxygen in the intracellular. Alkanal,reduced-FMN:oxygen oxidoreductase (1-hydroxylating, luminescing) (EC 1.14.14.3), encoded by MetaCyc_GD36_207073_MONOMER or MetaCyc_GD36_201300_MONOMER.
- H2O + dioxygen + an alkylamine ⇌ H(+) + NH4(+) + hydrogen peroxide + aldehyde in the intracellular. RCH2NH2:oxygen oxidoreductase(deaminating)(flavin-containing) (EC 1.4.3.10, 1.4.3.12, 1.4.3.21, 1.4.3.22, 1.4.3.4, 1.4.3.5, 1.4.3.8), encoded by MetaCyc_GD36_206615_MONOMER.
- H2O + dioxygen + monoamine ⇌ hydrogen peroxide + aldehyde + an alkylamine in the intracellular. MNXR63782_i (EC 1.4.3.4), encoded by MetaCyc_GD36_200014_MONOMER or MetaCyc_GD36_204069_MONOMER or MetaCyc_GD36_204803_MONOMER.
- a primary alcohol + 2 an oxidized cytochrome c550 ⇌ aldehyde + 2 a reduced cytochrome c550 in the intracellular. MNXR37387_i (EC 1.1.2.8), encoded by MetaCyc_GD36_204401_MONOMER.
- 2 an oxidized cytochrome cL + a primary alcohol ⇌ 2 a reduced cytochrome cL + aldehyde in the intracellular. MNXR37386_i (EC 1.1.2.7), encoded by MetaCyc_GD36_204401_MONOMER.
- pyrazinecarboxamide + H2O ⇌ pyrazine-2-carboxylate + NH4(+) in the intracellular. MNXR57681_i (EC 3.5.1.-, 3.5.1.19), encoded by MetaCyc_GD36_201185_MONOMER.